agita_genomic (mishakula-group/Dechloromonas_agitata_GSM): PWY-8440
Organism: an organism or community that the file does not name
16 reactions and 4 genes.

1. Adenosine:phosphate alpha-D-ribosyltransferase, EC 2.4.2.1
   Phosphate-c0 + Adenosine-c0 <=> Adenine-c0 + Ribose 1-phosphate-c0  (cytosol)
   Genes: NZ_KI912532_1_2317037_2317753
   KEGG R01561; MetaNetX MNXR103343

2. Deoxyadenosine:orthophosphate ribosyltransferase, EC 2.4.2.1
   Phosphate-c0 + Deoxyadenosine-c0 <=> Adenine-c0 + deoxyribose-1-phosphate-c0  (cytosol)
   Genes: NZ_KI912532_1_2317037_2317753
   KEGG R02557; MetaNetX MNXR103344

3. Deoxyguanosine:orthophosphate ribosyltransferase, EC 2.4.2.1
   Phosphate-c0 + Deoxyguanosine-c0 <=> Guanine-c0 + deoxyribose-1-phosphate-c0  (cytosol)
   Genes: NZ_KI912532_1_2083391_2083699 or NZ_KI912532_1_2317037_2317753
   KEGG R01969; MetaNetX MNXR103346

4. deoxyuridine:orthophosphate 2-deoxy-D-ribosyltransferase, EC 2.4.2.1
   Phosphate-c0 + Deoxyuridine-c0 <=> Uracil-c0 + deoxyribose-1-phosphate-c0  (cytosol)
   Genes: NZ_KI912532_1_2083391_2083699 or NZ_KI912532_1_2317037_2317753
   KEGG R02484; MetaNetX MNXR97818

5. Deoxyinosine:orthophosphate ribosyltransferase, EC 2.4.2.1
   Phosphate-c0 + Deoxyinosine-c0 <=> HYXN-c0 + deoxyribose-1-phosphate-c0  (cytosol)
   Genes: NZ_KI912532_1_2083391_2083699 or NZ_KI912532_1_2317037_2317753
   KEGG R02748; MetaNetX MNXR103348

6. inosine:phosphate alpha-D-ribosyltransferase, EC 2.4.2.1
   Phosphate-c0 + Inosine-c0 <=> Ribose 1-phosphate-c0 + HYXN-c0  (cytosol)
   Genes: NZ_KI912532_1_2317037_2317753
   KEGG R01863; MetaNetX MNXR103347

7. guanosine:phosphate alpha-D-ribosyltransferase, EC 2.4.2.1
   Phosphate-c0 + Guanosine-c0 <=> Ribose 1-phosphate-c0 + Guanine-c0  (cytosol)
   Genes: NZ_KI912532_1_2317037_2317753
   KEGG R02147; MetaNetX MNXR103345

8. purine-nucleoside:phosphate ribosyltransferase, EC 2.4.2.1
   Phosphate-c0 + Nebularine-c0 <=> Ribose 1-phosphate-c0 + Purine-c0  (cytosol)
   Genes: NZ_KI912532_1_2317037_2317753
   KEGG R08368; MetaNetX MNXR103350

9. 1,2-Ethanediol:NAD+ oxidoreductase, EC 1.1.1.77
   NAD-c0 + 1,2-Ethanediol <=> H+-c0 + NADH-c0 + Glycolaldehyde-c0  (cytosol)
   Genes: NZ_KI912532_1_1578442_1579611
   KEGG R01781; MetaNetX MNXR107167

10. Propane-1,2-diol:NAD+ oxidoreductase, EC 1.1.1.77
   NAD-c0 + 1,2-Propanediol <=> H+-c0 + NADH-c0 + L-Lactaldehyde-c0  (cytosol)
   Genes: NZ_KI912532_1_1578442_1579611
   KEGG R02257; MetaNetX MNXR107413

11. (R)-Propane-1,2-diol:NAD+ oxidoreductase, EC 1.1.1.77
   NAD-c0 + (R)-1,2-Propanediol-c0 <=> H+-c0 + NADH-c0 + D-Lactaldehyde-c0  (cytosol)
   Genes: NZ_KI912532_1_1578442_1579611
   KEGG R03080; MetaNetX MNXR95713

12. (S)-Propane-1,2-diol:NAD+ oxidoreductase, EC 1.1.1.77
   NAD-c0 + (S)-Propane-1,2-diol-c0 <=> H+-c0 + NADH-c0 + L-Lactaldehyde-c0  (cytosol)
   Genes: NZ_KI912532_1_1578442_1579611

13. L-Fuculose-1-phosphate lactaldehyde-lyase, EC 4.1.2.17
   L-Fuculose1-phosphate-c0 <=> Glycerone-phosphate-c0 + L-Lactaldehyde-c0  (cytosol)
   Genes: NZ_KI912532_1_1818303_1817686
   KEGG R02262; MetaNetX MNXR99470

14. N-Ribosylnicotinamide:orthophosphate ribosyltransferase, EC 2.4.2.1
   Phosphate-c0 + N-Ribosylnicotinamide-c0 => H+-c0 + Ribose 1-phosphate-c0 + Nicotinamide-c0  (cytosol)
   Genes: NZ_KI912532_1_2317037_2317753
   KEGG R02294; MetaNetX MNXR103048

15. Nicotinate D-ribonucleoside:orthophosphate ribosyltransferase, EC 2.4.2.1
   Phosphate-c0 + Nicotinate D-ribonucleoside-c0 => H+-c0 + Ribose 1-phosphate-c0 + Niacin-c0  (cytosol)
   Genes: NZ_KI912532_1_2317037_2317753
   KEGG R02295; MetaNetX MNXR102011

16. Xanthosine:orthophosphate ribosyltransferase, EC 2.4.2.1
   Phosphate-c0 + Xanthosine-c0 => Ribose 1-phosphate-c0 + XAN-c0  (cytosol)
   Genes: NZ_KI912532_1_2317037_2317753
   KEGG R02297; MetaNetX MNXR103349

Genes: NZ_KI912532_1_2317037_2317753, NZ_KI912532_1_1578442_1579611, NZ_KI912532_1_2083391_2083699, NZ_KI912532_1_1818303_1817686